One subsystem of bin1 (pavan-kumar-s/community_modelling), a genome-scale metabolic model of an organism or community that the file does not name: 3 reactions.

1. Glutathione:protein-disulfide oxidoreductase, EC 1.8.4.2
   2 GSH + Insulin <=> Oxidized glutathione + Insulin dithiol  (cytosol)

2. Glutathione:protein-disulfide oxidoreductase, EC 1.8.4.2
   Oxidized glutathione + Protein dithiol <=> 2 GSH + Protein disulfide  (cytosol)

3. glutaredoxin reductase, EC 1.8.4.2
   2 GSH + glutaredoxin (oxidized) <=> Oxidized glutathione + glutaredoxin (reduced)  (cytosol)

Subsystem: glutathione-glutaredoxin redox reactions